One subsystem of Path2Models BMID000000142262, a genome-scale metabolic model of Dehalococcoides mccartyi DCMB5: 1 reaction and 1 gene.
The model assigns no subsystems; reactions are grouped by the KEGG pathway of their KEGG reaction, so a group may be only a fragment of its pathway. Arrows are two-way because the pipeline did not curate directions.

1. ATP:D-glucose 6-phosphotransferase, EC 2.7.1.1, 2.7.1.2
   H(+) + beta-D-glucose 6-phosphate(2-) + ADP <=> ATP + D-glucopyranose  (intracellular)
   Genes: dcmb_48
   KEGG R00299

Subsystem: Butirosin and neomycin biosynthesis